Lactobacillus plantarum strain Nizo2753 (Tjmoutinho/Lactobacillus): Galactose metabolism
Organism: Lactiplantibacillus plantarum
14 reactions and 17 genes.
The model file names no subsystems; reactions are grouped by the subsystem or pathway that their identifiers have in BiGG, VMH, KEGG or MetaCyc, so a group may be only a fragment of its pathway.

1. UDPglucose 4-epimerase, EC 5.1.3.2
   UDP-glucose <=> UDP-galactose  (cytosol)
   Genes: 1590_._209_._peg_._2397 or 1590_._209_._peg_._2927 or 1590_._209_._peg_._88

2. UTP:alpha-D-galactose-1-phosphate uridylyltransferase, EC 2.7.7.10
   UTP + D-Galactose 1-phosphate <=> PPi + UDP-galactose  (cytosol)
   Genes: 1590_._209_._peg_._2926 or 1590_._209_._peg_._347

3. Galactitol-1-phosphate:NAD oxidoreductase, EC 1.1.1.-, 1.1.1.251
   NAD + Galactitol 1-phosphate <=> NADH + H+ + D-Tagatose 6-phosphate  (cytosol)
   Genes: 1590_._209_._peg_._1062 or 1590_._209_._peg_._1062

4. UTP:D-Tagatose 6-phosphate 1-phosphotransferase, EC 2.7.1.11
   UTP + D-Tagatose 6-phosphate <=> UDP + H+ + D-Tagatose 1,6-biphosphate  (cytosol)
   Genes: 1590_._209_._peg_._2209 or 1590_._209_._peg_._725

5. CTP:D-Tagatose 6-phosphate 1-phosphotransferase, EC 2.7.1.11
   CTP + D-Tagatose 6-phosphate <=> H+ + CDP + D-Tagatose 1,6-biphosphate  (cytosol)
   Genes: 1590_._209_._peg_._2209 or 1590_._209_._peg_._725

6. ATP:D-tagatose-6-phosphate 1-phosphotransferase, EC 2.7.1.11, 2.7.1.144, 2.7.1.56
   ATP + D-Tagatose 6-phosphate <=> ADP + H+ + D-Tagatose 1,6-biphosphate  (cytosol)
   Genes: 1590_._209_._peg_._97 or 1590_._209_._peg_._269 or (1590_._209_._peg_._2209 or 1590_._209_._peg_._725) or 1590_._209_._peg_._2928

7. ITP:D-Tagatose 6-phosphate 1-phosphotransferase, EC 2.7.1.11
   ITP + D-Tagatose 6-phosphate <=> H+ + IDP + D-Tagatose 1,6-biphosphate  (cytosol)
   Genes: 1590_._209_._peg_._2209 or 1590_._209_._peg_._725

8. a-galactosidase (stachyose), EC 3.2.1.22
   H2O + Stachyose => Galactose + Melitose  (cytosol)
   Genes: 1590_._209_._peg_._1966 or 1590_._209_._peg_._2931

9. melibiose galactohydrolase, EC 3.2.1.22
   H2O + Melibiose <=> D-Glucose + Galactose  (cytosol)
   Genes: 1590_._209_._peg_._1966 or 1590_._209_._peg_._2931

10. ATP:D-galactose 1-phosphotransferase, EC 2.7.1.6
   ATP + Galactose <=> ADP + H+ + D-Galactose 1-phosphate  (cytosol)
   Genes: 1590_._209_._peg_._2928

11. Raffinose galactohydrolase, EC 3.2.1.22
   H2O + Melitose => Sucrose + Galactose  (cytosol)
   Genes: 1590_._209_._peg_._1966 or 1590_._209_._peg_._2931

12. sucrose glucohydrolase, EC 3.2.1.10, 3.2.1.20, 3.2.1.48
   H2O + Sucrose => D-Glucose + D-Fructose  (cytosol)
   Genes: 1590_._209_._peg_._1955 or 1590_._209_._peg_._1971 or 1590_._209_._peg_._1974

13. 2-dehydro-3-deoxy-D-galactonate-6-phosphate D-glyceraldehyde-3-phosphate-lyase (pyruvate-forming), EC 4.1.2.21, 4.1.2.55
   2-Dehydro-3-deoxy-D-galactonate 6-phosphate <=> Pyruvate + Glyceraldehyde3-phosphate  (cytosol)
   Genes: 1590_._209_._peg_._1191

14. rxn03838, EC 3.2.1.22
   H2O + Manninotriose => Galactose + Melibiose  (cytosol)
   Genes: 1590_._209_._peg_._1966 or 1590_._209_._peg_._2931

Genes: 1590_._209_._peg_._2209, 1590_._209_._peg_._725, 1590_._209_._peg_._97, 1590_._209_._peg_._269, 1590_._209_._peg_._2928, 1590_._209_._peg_._2397, 1590_._209_._peg_._2927, 1590_._209_._peg_._88, 1590_._209_._peg_._1955, 1590_._209_._peg_._1971, 1590_._209_._peg_._1974, 1590_._209_._peg_._1966, 1590_._209_._peg_._2931, 1590_._209_._peg_._1062, 1590_._209_._peg_._2926, 1590_._209_._peg_._347, 1590_._209_._peg_._1191